Aflatoxin biosynthesis in butyrate-producing bacterium SM4/1
Subsystem of Path2Models BMID000000142732, a genome-scale metabolic model of butyrate-producing bacterium SM4/1. It holds 1 reaction and 1 gene.
The model assigns no subsystems; reactions are grouped by the KEGG pathway of their KEGG reaction, so a group may be only a fragment of its pathway. Arrows are two-way because the pipeline did not curate directions.

reaction | equation | compartment | EC | gene rule | PMID
MNXR358_i: Acetyl-CoA:carbon-dioxide ligase (ADP-forming) | H(+) + malonyl-CoA(5-) + ADP + phosphate ⇌ acetyl-CoA(4-) + ATP + bicarbonate | intracellular | 6.4.1.2 | CL3_09800 | -